One subsystem of target_model_Cluster03_t1pks_t3pks_nrps (kaist-sbml/gem), a genome-scale metabolic model of an organism or community that the file does not name: 15 reactions and 22 genes.

1. 2-dehydro-3-deoxy-phosphogluconate aldolase, EC 4.1.2.14, 4.1.2.55
   2-Dehydro-3-deoxy-D-gluconate 6-phosphate => Pyruvate + Glyceraldehyde 3-phosphate  (cytoplasm)
   Genes: SCO0852 or SVEN_RS09780 or SCO3495

2. transaldolase, EC 2.2.1.2
   Glyceraldehyde 3-phosphate + Sedoheptulose 7-phosphate <=> D-Erythrose 4-phosphate + D-Fructose 6-phosphate  (cytoplasm)
   Genes: SVEN_RS07680

3. Sedoheptulose 1,7-bisphosphate D-glyceraldehyde-3-phosphate-lyase, EC 4.1.2, 4.1.2.13
   Sedoheptulose 1,7-bisphosphate <=> Dihydroxyacetone phosphate + D-Erythrose 4-phosphate  (cytoplasm)
   Genes: SVEN_RS16880

4. transketolase, EC 2.2.1.1
   D-Erythrose 4-phosphate + D-Xylulose 5-phosphate <=> Glyceraldehyde 3-phosphate + D-Fructose 6-phosphate  (cytoplasm)
   Genes: SVEN_RS07675 or SVEN_RS07675

5. transketolase, EC 2.2.1.1
   D-Xylulose 5-phosphate + alpha-D-Ribose 5-phosphate <=> Sedoheptulose 7-phosphate + Glyceraldehyde 3-phosphate  (cytoplasm)
   Genes: SVEN_RS07675 or SVEN_RS07675

6. phosphofructokinase (s7p), EC 2.7.1, 2.7.1.11
   Sedoheptulose 7-phosphate + ATP => Sedoheptulose 1,7-bisphosphate + ADP + H+  (cytoplasm)
   Genes: SVEN_RS25195 or SVEN_RS03980 or SVEN_RS25195 or SVEN_RS03980

7. glucose 1-dehydrogenase
   D-Glucose + NAD+ => NADH + D-Glucono-1,5-lactone + H+  (cytoplasm)
   Genes: SVEN_RS07105 or SVEN_RS04390 or SVEN_RS30945 or SVEN_RS10985 or SVEN_RS30320

8. gluconolactonase
   D-Glucono-1,5-lactone + H2O <=> D-Gluconate + H+  (cytoplasm)
   Genes: SVEN_RS09715

9. glucose 6-phosphate dehydrogenase
   D-Glucose 6-phosphate + NADP+ => 6-phospho-D-glucono-1,5-lactone + H+ + NADPH  (cytoplasm)
   Genes: SVEN_RS07685

10. 6-phosphogluconolactonase, EC 3.1.1.31
   6-phospho-D-glucono-1,5-lactone + H2O => H+ + 6-Phospho-D-gluconate  (cytoplasm)
   Genes: SVEN_RS07695

11. phosphogluconate dehydrogenase (NADP), EC 1.1.1.351, 1.1.1.44
   6-Phospho-D-gluconate + NADP+ => D-Ribulose 5-phosphate + CO2 + NADPH  (cytoplasm)
   Genes: SVEN_RS18060 or SVEN_RS18060 Closed in the default model.

12. ribulose 5-phosphate 3-epimerase, EC 5.1.3.1
   D-Ribulose 5-phosphate <=> D-Xylulose 5-phosphate  (cytoplasm)
   Genes: SVEN_RS05155

13. phosphoketolase
   Phosphate + D-Xylulose 5-phosphate => H2O + Acetyl phosphate + Glyceraldehyde 3-phosphate  (cytoplasm)
   Genes: SVEN_RS29435

14. ribose-5-phosphate isomerase, EC 5.3.1.6
   alpha-D-Ribose 5-phosphate <=> D-Ribulose 5-phosphate  (cytoplasm)
   Genes: SCO0579 or SCO1224 or SVEN_RS11870

15. phosphogluconate dehydrogenase (NAD)
   6-Phospho-D-gluconate + NAD+ => D-Ribulose 5-phosphate + NADH + CO2  (cytoplasm)
   Genes: SVEN_RS18060 or SVEN_RS18060

Subsystem: Pentose Phosphate Pathway